# C5-Branched dibasic acid metabolism - Bifidobacterium adolescentis JCM 19861
KEGG pathway bfj00660
Organism: Bifidobacterium adolescentis JCM 19861 (Prokaryotes > Bacteria > Actinomycetota > Bifidobacterium)
The steps and any description are KEGG's general ones. This genome's genes are matched to them by orthology.
Class: Metabolism > Carbohydrate metabolism

Isoleucine biosynthesis, pyruvate => 2-oxobutanoate (module M00535, partly present)
Step 1: Pyruvate => (R)-2-Methylmalate. Reaction R07399. No gene is listed for this step.
Step 2: (R)-2-Methylmalate <=> 2-Methylmaleate. (R)-2-Methylmalate <=> 2-Methylmaleate + H2O (R03896, EC 4.2.1.35). Catalysed by 3-isopropylmalate/(R)-2-methylmalate dehydratase large subunit: leuC (B19861_01720); 3-isopropylmalate/(R)-2-methylmalate dehydratase small subunit: leuD (B19861_01730).
Step 3: 2-Methylmaleate <=> D-erythro-3-Methylmalate. 2-Methylmaleate + H2O <=> D-erythro-3-Methylmalate (R03898, EC 4.2.1.35). Catalysed by 3-isopropylmalate/(R)-2-methylmalate dehydratase large subunit: leuC; 3-isopropylmalate/(R)-2-methylmalate dehydratase small subunit: leuD.
Step 4: D-erythro-3-Methylmalate <=> 2-Oxobutanoate. 2-Oxobutanoate + CO2 + NADH + H+ <=> D-erythro-3-Methylmalate + NAD+ (R00994, EC 1.1.1.85). Catalysed by 3-isopropylmalate dehydrogenase: B19861_15860.

Further reactions
Pyruvate => (S)-2-Acetolactate. (S)-2-Acetolactate + CO2 <=> 2 Pyruvate (R00226, EC 2.2.1.6). Catalysed by acetolactate synthase I/II/III large subunit: B19861_02190; acetolactate synthase I/III small subunit: ilvN (B19861_02180).
Itaconate <=> Itaconyl-CoA. ATP + Itaconate + CoA <=> ADP + Orthophosphate + Itaconyl-CoA (R02404, EC 6.2.1.5). Catalysed by succinyl-CoA synthetase alpha subunit: sucD (B19861_08900); succinyl-CoA synthetase beta subunit: sucC (B19861_08890).
